28135.5 (emmamglass/Bacterial_Pathogens_GENRE_Database): Isoflavonoid biosynthesis
Organism: Segatella oris
3 reactions and 1 gene.
The model file names no subsystems; reactions are grouped by the subsystem or pathway that their identifiers have in BiGG, VMH, KEGG or MetaCyc, so a group may be only a fragment of its pathway.
The model names genes by KEGG entries, such as dov:DSCO28_71380. These are probably homologs, not this organism's own genes.

reaction | equation | compartment | EC | gene rule | PMID
rxn38372_c: 2',7-dihydroxy-4',5'-methylenedioxyisoflavone reductase | Vestitone + NADP <=> 2'-Hydroformononetin + NADPH + 2 H+ | cytosol | 1.3.1.45 | dov:DSCO28_71380 | -
rxn07565_c: (-)-sophorol:NADP+ oxidoreductase | DMI + NADPH + H+ => (-)-Sophorol + NADP | cytosol | 1.3.1.45 | dov:DSCO28_71380 | -
rxn07561_c: (+)-sophorol:NADP+ oxidoreductase | NADPH + H+ + DMI => (+)-Sophorol + NADP | cytosol | 1.3.1.45 | dov:DSCO28_71380 | -